Reactions with no subsystem in Lacticaseibacillus rhamnosus (part 3 of 3)
Subsystem of Lactobacillus rhamnosus strain 526_LRHA (Tjmoutinho/Lactobacillus), a genome-scale metabolic model of Lacticaseibacillus rhamnosus. It holds 299 reactions and 224 genes.

199. CTP:D-fructose-6-phosphate 1-phosphotransferase (rxn00554_c), EC 2.7.1.11
   CTP + D-fructose-6-phosphate <-> H+ + CDP + D-fructose-1,6-bisphosphate  (cytosol)
   Genes: 47715__SBML_DOThSBML_DOT__peg_._2497

200. D-mannose-6-phosphate aldose-ketose-isomerase (rxn00559_c), EC 5.3.1.8
   D-mannose-6-phosphate <-> D-fructose-6-phosphate  (cytosol)
   Genes: 47715__SBML_DOThSBML_DOT__peg_._1230

201. D-glucose-6-phosphate aldose-ketose-isomerase (rxn00558_c), EC 5.3.1.9
   D-glucose-6-phosphate <-> D-fructose-6-phosphate  (cytosol)
   Genes: 47715__SBML_DOThSBML_DOT__peg_._1060

202. 12-methyl-tridecanoyl-ACP:malonyl-[acyl-carrier-protein] C-acyltransferase (decarboxylating) (rxn05429_c), EC 2.3.1.0
   Malonyl-acyl-carrierprotein- + 12-methyl-tridecanoyl-ACP -> CO2 + ACP + 14-methyl-3-oxo-pentadecanoyl-ACP  (cytosol)
   Genes: 47715__SBML_DOThSBML_DOT__peg_._153 and 47715__SBML_DOThSBML_DOT__peg_._158

203. isohexadecanoyl-Diacylglycerol kinase (rxn10258_c), EC 2.7.1.107
   ATP + 1,2-Diisohexadecanoyl-sn-glycerol <-> ADP + 1,2-diisohexadecanoyl-sn-glycerol 3-phosphate  (cytosol)
   Genes: 47715__SBML_DOThSBML_DOT__peg_._2898

204. isohexadecanoyl-phosphatidate cytidylyltransferase (rxn10225_c), EC 2.7.7.41
   CTP + 1,2-diisohexadecanoyl-sn-glycerol 3-phosphate <-> PPi + H+ + CDP-1,2-diisohexadecanoylglycerol  (cytosol)
   Genes: 47715__SBML_DOThSBML_DOT__peg_._2308

205. palmitoyl-lipoteichoic acid synthesis (n=24), unlinked, D-alanine substituted (rxn10316_c)
   24 ATP + 24 D-Alanine + Palmitoyllipoteichoic acid (n=24), linked, unsubstituted -> 24 PPi + 24 AMP + 48 H+ + Palmitoyllipoteichoic acid (n=24), linked, D-alanine substituted  (cytosol)
   Genes: 47715__SBML_DOThSBML_DOT__peg_._2109

206. isohexadecanoyl-lipoteichoic acid synthesis (n=24), unlinked, D-alanine substituted (rxn10324_c)
   24 ATP + 24 D-Alanine + Isohexadecanoyllipoteichoic acid (n=24), linked, unsubstituted -> 24 PPi + 24 AMP + 48 H+ + Isohexadecanoyllipoteichoic acid (n=24), linked, D-alanine substituted  (cytosol)
   Genes: 47715__SBML_DOThSBML_DOT__peg_._2109

207. Sepiapterin aminohydrolase (rxn02131_c), EC 3.5.4.24
   H2O + H+ + Sepiapterin <-> NH3 + Xanthopterin-B2  (cytosol)
   Genes: 47715__SBML_DOThSBML_DOT__peg_._233

208. fatty-acid--CoA ligase (hexadecenoate), peroxisomal (rxn09450_c)
   ATP + CoA + hexadecenoate -> PPi + AMP + Hexadecenoyl-CoA  (cytosol)
   Genes: 47715__SBML_DOThSBML_DOT__peg_._1171

209. Maltodextrin glucosidase (dextrin) (rxn09989_c)
   5 H2O + Dextrin -> 6 D-Glucose  (cytosol)
   Genes: 47715__SBML_DOThSBML_DOT__peg_._1761 or 47715__SBML_DOThSBML_DOT__peg_._1762 or 47715__SBML_DOThSBML_DOT__peg_._581

210. anteisopentadecanoyl-lipoteichoic acid synthesis (n=24), linked, glucose substituted (rxn10305_c), EC 2.4.1.52
   24 UDP-glucose + Anteisopentadecanoyllipoteichoic acid (n=24), linked, unsubstituted <-> 24 UDP + Anteisopentadecanoyllipoteichoic acid (n=24), linked, glucose substituted  (cytosol)
   Genes: 47715__SBML_DOThSBML_DOT__peg_._1240 or 47715__SBML_DOThSBML_DOT__peg_._1241 or 47715__SBML_DOThSBML_DOT__peg_._2863 or 47715__SBML_DOThSBML_DOT__peg_._2864 or 47715__SBML_DOThSBML_DOT__peg_._451 or 47715__SBML_DOThSBML_DOT__peg_._452

211. UDPglucosamine 4-epimerase (rxn02737_c), EC 5.1.3.16
   UDP-glucosamine <-> UDP-galactosamine  (cytosol)
   Genes: 47715__SBML_DOThSBML_DOT__peg_._1974 or 47715__SBML_DOThSBML_DOT__peg_._2799

212. Arbutin 6-phosphate glucohydrolase (rxn08025_c), EC 3.2.1.86
   H2O + Arbutin-6P <-> D-glucose-6-phosphate + Quinol  (cytosol)
   Genes: 47715__SBML_DOThSBML_DOT__peg_._1365 or 47715__SBML_DOThSBML_DOT__peg_._1429 or 47715__SBML_DOThSBML_DOT__peg_._1786 or 47715__SBML_DOThSBML_DOT__peg_._251 or 47715__SBML_DOThSBML_DOT__peg_._631

213. 6-phospho-beta-glucosidase (rxn09992_c)
   H2O + Salicin-6P -> D-glucose-6-phosphate + Saligenin  (cytosol)
   Genes: 47715__SBML_DOThSBML_DOT__peg_._1365 or 47715__SBML_DOThSBML_DOT__peg_._1429 or 47715__SBML_DOThSBML_DOT__peg_._1786 or 47715__SBML_DOThSBML_DOT__peg_._251 or 47715__SBML_DOThSBML_DOT__peg_._631

214. ATP:erythritol 4-phosphotransferase (rxn01754_c), EC 2.7.1.27
   ATP + Phycite <-> ADP + D-Erythritol 4-phosphate  (cytosol)
   Genes: 47715__SBML_DOThSBML_DOT__peg_._1966 or 47715__SBML_DOThSBML_DOT__peg_._2640

215. 3-Oxooctodecanoyl-ACP:malonyl-[acyl-carrier-protein] C-acyltransferase (decarboxylating) (rxn05460_c), EC 2.3.1.0
   hexadecanoyl-acp + Malonyl-acyl-carrierprotein- -> CO2 + ACP + 3-Oxooctodecanoyl-ACP  (cytosol)
   Genes: 47715__SBML_DOThSBML_DOT__peg_._153 and 47715__SBML_DOThSBML_DOT__peg_._158

216. rxn04132 (rxn04132_c)
   H2O + 5-Hydroxyisourate -> CO2 + H+ + (R)-Allantoin  (cytosol)

217. L-Lactate dehydrogenase (menaquinone) (rxn08793_c), EC 1.1.2.3
   L-Lactate + Menaquinone 8 -> Pyruvate + Menaquinol 8  (cytosol)
   Genes: 47715__SBML_DOThSBML_DOT__peg_._1595 or 47715__SBML_DOThSBML_DOT__peg_._1933 or 47715__SBML_DOThSBML_DOT__peg_._2398 or 47715__SBML_DOThSBML_DOT__peg_._2579

218. ATP:viomycin O-phosphotransferase (rxn02576_c), EC 2.7.1.103
   ATP + Viomycin <-> ADP + H+ + O-Phosphoviomycin  (cytosol)
   Genes: 47715__SBML_DOThSBML_DOT__peg_._2898

219. anteisopentadecanoyl-Diacylglycerol kinase (rxn10257_c), EC 2.7.1.107
   ATP + 1,2-Dianteisopentadecanoyl-sn-glycerol <-> ADP + 1,2-dianteisopentadecanoyl-sn-glycerol 3-phosphate  (cytosol)
   Genes: 47715__SBML_DOThSBML_DOT__peg_._2898

220. anteisopentadecanoyl-phosphatidate cytidylyltransferase (rxn10224_c), EC 2.7.7.41
   CTP + 1,2-dianteisopentadecanoyl-sn-glycerol 3-phosphate <-> PPi + H+ + CDP-1,2-dianteisopentadecanoylglycerol  (cytosol)
   Genes: 47715__SBML_DOThSBML_DOT__peg_._2308

221. anteisopentadecanoyl-lipoteichoic acid synthesis (n=24), unlinked, D-alanine substituted (rxn10323_c)
   24 ATP + 24 D-Alanine + Anteisopentadecanoyllipoteichoic acid (n=24), linked, unsubstituted -> 24 PPi + 24 AMP + 47 H+ + Anteisopentadecanoyllipoteichoic acid (n=24), linked, D-alanine substituted  (cytosol)
   Genes: 47715__SBML_DOThSBML_DOT__peg_._2109

222. ATP:protein-L-histidine N(pi)-phosphotransferase (rxn06197_c), EC 2.7.13.1
   ATP + Protein histidine <-> ADP + H+ + Protein N-pros-phosphohistidine  (cytosol)
   Genes: 47715__SBML_DOThSBML_DOT__peg_._1409 or 47715__SBML_DOThSBML_DOT__peg_._93

223. L-Serine hydro-lyase (adding homocysteine) (rxn03380_c), EC 4.2.1.22
   L-Serine + Selenohomocysteine <-> H2O + Selenocystathionine  (cytosol)
   Genes: 47715__SBML_DOThSBML_DOT__peg_._862

224. FACOAL140(ISO) (rxn05247_c), EC 6.2.1.3
   ATP + CoA + fa1 -> PPi + AMP + fa1coa  (cytosol)
   Genes: 47715__SBML_DOThSBML_DOT__peg_._1171

225. isotetradecanoyl-lipoteichoic acid synthesis (n=24), linked, glucose substituted (rxn10303_c), EC 2.4.1.52
   24 UDP-glucose + Isotetradecanoyllipoteichoic acid (n=24), linked, unsubstituted <-> 24 UDP + Isotetradecanoyllipoteichoic acid (n=24), linked, glucose substituted  (cytosol)
   Genes: 47715__SBML_DOThSBML_DOT__peg_._1240 or 47715__SBML_DOThSBML_DOT__peg_._1241 or 47715__SBML_DOThSBML_DOT__peg_._2863 or 47715__SBML_DOThSBML_DOT__peg_._2864 or 47715__SBML_DOThSBML_DOT__peg_._451 or 47715__SBML_DOThSBML_DOT__peg_._452

226. rxn06750 (rxn06750_c), EC 2.4.99.8
   CMP-N-acetylneuraminate + GM2 <-> CMP + H+ + GD2  (cytosol)
   Genes: 47715__SBML_DOThSBML_DOT__peg_._2250

227. PPTT (rxn03892_c), EC 2.5.1.-, 2.5.1.33
   Isopentenyldiphosphate + pendp -> PPi + H+ + all-trans-Hexaprenyl diphosphate  (cytosol)
   Genes: (47715__SBML_DOThSBML_DOT__peg_._94 or 47715__SBML_DOThSBML_DOT__peg_._948) or 47715__SBML_DOThSBML_DOT__peg_._949

228. trans-hexaprenyltranstransferase (rxn03891_c), EC 2.5.1.-, 2.5.1.30
   Isopentenyldiphosphate + all-trans-Hexaprenyl diphosphate -> PPi + H+ + all-trans-Heptaprenyl diphosphate  (cytosol)
   Genes: (47715__SBML_DOThSBML_DOT__peg_._94 or 47715__SBML_DOThSBML_DOT__peg_._948) and 47715__SBML_DOThSBML_DOT__peg_._949

229. rxn12008 (rxn12008_c), EC 2.5.1.-
   Isopentenyldiphosphate + all-trans-Heptaprenyl diphosphate -> PPi + H+ + Farnesylfarnesylgeraniol  (cytosol)

230. [Protein]-L-serine epimerase (rxn06870_c), EC 5.1.1.16
   Protein serine <-> [Protein]-D-serine  (cytosol)
   Genes: 47715__SBML_DOThSBML_DOT__peg_._2111

231. FACOAL170(ISO) (rxn05252_c), EC 6.2.1.3
   ATP + CoA + fa11 -> PPi + AMP + fa11coa  (cytosol)
   Genes: 47715__SBML_DOThSBML_DOT__peg_._1171

232. CMP-N-acetylneuraminate:alpha-N-acetylneuraminyl-2,3-beta-D-galactoside alpha-2,8-N-acetylneuraminyltransferase (rxn06728_c), EC 2.4.99.8
   CMP-N-acetylneuraminate + alpha-N-Acetylneuraminyl-2,3-beta-D-galactosyl-R <-> CMP + H+ + alpha-N-Acetylneuraminyl-2,8-alpha-N-acetylneuraminyl-2,3-beta-D- galactosyl-R  (cytosol)
   Genes: 47715__SBML_DOThSBML_DOT__peg_._2250

233. S-Methyl-3-phospho-1-thio-D-glycerate phosphohydrolase (rxn03002_c), EC 3.1.3.14
   H2O + S-Methyl-3-phospho-1-thio-D-glycerate <-> Phosphate + H+ + S-Methyl-1-thio-D-glycerate  (cytosol)
   Genes: 47715__SBML_DOThSBML_DOT__peg_._44

234. isohexadecanoyl-lipoteichoic acid synthesis (n=24), linked, glucose substituted (rxn10306_c), EC 2.4.1.52
   24 UDP-glucose + Isohexadecanoyllipoteichoic acid (n=24), linked, unsubstituted <-> 24 UDP + Isohexadecanoyllipoteichoic acid (n=24), linked, glucose substituted  (cytosol)
   Genes: 47715__SBML_DOThSBML_DOT__peg_._1240 or 47715__SBML_DOThSBML_DOT__peg_._1241 or 47715__SBML_DOThSBML_DOT__peg_._2863 or 47715__SBML_DOThSBML_DOT__peg_._2864 or 47715__SBML_DOThSBML_DOT__peg_._451 or 47715__SBML_DOThSBML_DOT__peg_._452

235. Lysolecithin 2,3-acylmutase (rxn02391_c), EC 5.4.1.1
   3-Lysolecithin <-> 2-Lysolecithin  (cytosol)
   Genes: 47715__SBML_DOThSBML_DOT__peg_._3016 or 47715__SBML_DOThSBML_DOT__peg_._715

236. FACOAL150(ISO) (rxn05249_c), EC 6.2.1.3
   ATP + CoA + fa3 -> PPi + AMP + fa3coa  (cytosol)
   Genes: 47715__SBML_DOThSBML_DOT__peg_._1171

237. Dihydrolipoamide:NAD+ oxidoreductase (rxn01241_c), EC 1.8.1.4
   NAD + Dihydrolipoamide <-> NADH + H+ + Lipoamide  (cytosol)
   Genes: 47715__SBML_DOThSBML_DOT__peg_._2399

238. 2-oxoglutarate:[dihydrolipoyllysine-residue succinyltransferase]-lipoyllysine 2-oxidoreductase (decarboxylating, acceptor-succinylating) (rxn01243_c), EC 1.2.4.2
   2-Oxoglutarate + H+ + Lipoamide <-> CO2 + S-Succinyldihydrolipoamide  (cytosol)
   Genes: 47715__SBML_DOThSBML_DOT__peg_._1867

239. diacylglycerol kinase (n-C12:0) (rxn08294_c), EC 2.7.1.107
   ATP + 1,2-Diacyl-sn-glycerol didodecanoyl <-> ADP + 1,2-didodecanoyl-sn-glycerol 3-phosphate  (cytosol)
   Genes: 47715__SBML_DOThSBML_DOT__peg_._2898

240. CDP-diacylglycerol synthetase (n-C12:0) (rxn08306_c), EC 2.7.7.41
   CTP + 1,2-didodecanoyl-sn-glycerol 3-phosphate <-> PPi + H+ + CDP-1,2-didodecanoylglycerol  (cytosol)
   Genes: 47715__SBML_DOThSBML_DOT__peg_._2308

241. 6-phospho-beta-D-glucosyl-(1->4)-D-glucose 6-phosphoglucohydrolase (rxn00608_c), EC 3.2.1.86
   H2O + cellobiose 6-phoshate -> D-Glucose + D-glucose-6-phosphate  (cytosol)
   Genes: (47715__SBML_DOThSBML_DOT__peg_._1365 or 47715__SBML_DOThSBML_DOT__peg_._1429 or 47715__SBML_DOThSBML_DOT__peg_._1786 or 47715__SBML_DOThSBML_DOT__peg_._251 or 47715__SBML_DOThSBML_DOT__peg_._631) or (47715__SBML_DOThSBML_DOT__peg_._1365 or 47715__SBML_DOThSBML_DOT__peg_._1429 or 47715__SBML_DOThSBML_DOT__peg_._1786 or 47715__SBML_DOThSBML_DOT__peg_._251 or 47715__SBML_DOThSBML_DOT__peg_._631)

242. Undecaprenyl-diphospho-N-acetylmuramoyl-(N-acetylglucosamine)- (rxn03409_c), EC 6.3.1.2
   ATP + NH3 + Undecaprenyl-diphospho-N-acetylmuramoyl--N-acetylglucosamine-L-ala-D-glu-meso-2-6-diaminopimeloyl-D-ala-D-ala -> ADP + Phosphate + H+ + Undecaprenyl-diphospho-N-acetylmuramoyl-(N-acetylglucosamine)-L-alanyl-D-glutaminyl-meso-2,6-diaminopimeloyl-D-alanyl-D-alanine  (cytosol)
   Genes: 47715__SBML_DOThSBML_DOT__peg_._2234

243. rxn03931 (rxn03931_c), EC 3.7.1.-
   H2O + DKDI -> H+ + DKH  (cytosol)
   Genes: 47715__SBML_DOThSBML_DOT__peg_._1673

244. ATP:5-dehydro-2-deoxy-D-gluconate 6-phosphotransferase (rxn03932_c)
   ATP + DKH <-> ADP + H+ + DKHP  (cytosol)
   Genes: 47715__SBML_DOThSBML_DOT__peg_._1674 and 47715__SBML_DOThSBML_DOT__peg_._1675

245. adenylate kinase (Inorganic triphosphate) (rxn10052_c)
   AMP + Triphosphate <-> ADP + PPi  (cytosol)
   Genes: 47715__SBML_DOThSBML_DOT__peg_._1138

246. rxn04133 (rxn04133_c)
   H2O + 5-Hydroxyisourate -> CO2 + H+ + Allantoin  (cytosol)

247. Acetamide amidohydrolase (rxn00231_c), EC 3.5.1.4
   H2O + Acetamide -> NH3 + Acetate  (cytosol)
   Genes: 47715__SBML_DOThSBML_DOT__peg_._780

248. 8-methyl-nonanoyl-ACP:malonyl-[acyl-carrier-protein] C-acyltransferase (decarboxylating) (rxn05421_c), EC 2.3.1.0
   Malonyl-acyl-carrierprotein- + 8-methyl-nonanoyl-ACP -> CO2 + ACP + 10-methyl-3-oxo-undecanoyl-ACP  (cytosol)
   Genes: 47715__SBML_DOThSBML_DOT__peg_._153 and 47715__SBML_DOThSBML_DOT__peg_._158

249. hydrogen peroxide reductase (thioredoxin) (rxn09296_c), EC 1.11.1.-
   H2O2 + trdrd -> 2 H2O + trdox  (cytosol)
   Genes: Thioredoxin or Thioredoxin

250. isotetradecanoyl-Diacylglycerol kinase (rxn10255_c), EC 2.7.1.107
   ATP + 1,2-Diisotetradecanoyl-sn-glycerol <-> ADP + 1,2-diisotetradecanoyl-sn-glycerol 3-phosphate  (cytosol)
   Genes: 47715__SBML_DOThSBML_DOT__peg_._2898

251. isotetradecanoyl-phosphatidate cytidylyltransferase (rxn10222_c), EC 2.7.7.41
   CTP + 1,2-diisotetradecanoyl-sn-glycerol 3-phosphate <-> PPi + H+ + CDP-1,2-diisotetradecanoylglycerol  (cytosol)
   Genes: 47715__SBML_DOThSBML_DOT__peg_._2308

252. S-Alkyl-L-cysteine S-oxide alkyl-sulfenate-lyase (rxn06517_c), EC 4.4.1.4
   S-Alkyl-L-cysteine S-oxide <-> Dehydroalanine + Alkyl sulfenate  (cytosol)
   Genes: 47715__SBML_DOThSBML_DOT__peg_._3077

253. fatty-acid--CoA ligase (octadecenoate) (rxn09448_c)
   ATP + CoA + octadecenoate -> PPi + AMP + Octadecenoyl-CoA  (cytosol)
   Genes: 47715__SBML_DOThSBML_DOT__peg_._1171

254. diacylglycerol kinase (n-C14:0) (rxn08295_c), EC 2.7.1.107
   ATP + 1,2-Diacyl-sn-glycerol ditetradecanoyl <-> ADP + 1,2-ditetradecanoyl-sn-glycerol 3-phosphate  (cytosol)
   Genes: 47715__SBML_DOThSBML_DOT__peg_._2898

255. CDP-diacylglycerol synthetase (n-C14:0) (rxn08307_c), EC 2.7.7.41
   CTP + 1,2-ditetradecanoyl-sn-glycerol 3-phosphate <-> PPi + H+ + CDP-1,2-ditetradecanoylglycerol  (cytosol)
   Genes: 47715__SBML_DOThSBML_DOT__peg_._2308

256. 2-dehydropantoate formaldehyde-lyase (3-methyl-2-oxobutanoate-forming) (rxn00905_c), EC 2.1.2.11, 4.1.2.12
   2-Dehydropantoate <-> Formaldehyde + 3-Methyl-2-oxobutanoate  (cytosol)
   Genes: 47715__SBML_DOThSBML_DOT__peg_._2127

257. formaldehyde:NAD+ oxidoreductase (mycothiol-formylating) (rxn03618_c), EC 1.2.1.-, 1.2.1.66
   NAD + Formaldehyde + Mycothiol <-> NADH + H+ + S-Formylmycothiol  (cytosol)
   Genes: 47715__SBML_DOThSBML_DOT__peg_._278

258. 10-methyl-undecanoyl-ACP:malonyl-[acyl-carrier-protein] C-acyltransferase (decarboxylating) (rxn05425_c), EC 2.3.1.0
   Malonyl-acyl-carrierprotein- + 10-methyl-undecanoyl-ACP -> CO2 + ACP + 12-methyl-3-oxo-tridecanoyl-ACP  (cytosol)
   Genes: 47715__SBML_DOThSBML_DOT__peg_._153 and 47715__SBML_DOThSBML_DOT__peg_._158

259. diacylglycerol kinase (n-C16:1) (rxn08298_c), EC 2.7.1.107
   ATP + 1,2-Diacyl-sn-glycerol dihexadec-9-enoyl <-> ADP + 1,2-dihexadec-9-enoyl-sn-glycerol 3-phosphate  (cytosol)
   Genes: 47715__SBML_DOThSBML_DOT__peg_._2898

260. CDP-diacylglycerol synthetase (n-C16:1) (rxn08310_c), EC 2.7.7.41
   CTP + 1,2-dihexadec-9-enoyl-sn-glycerol 3-phosphate <-> PPi + H+ + CDP-1,2-dihexadec-9-enoylglycerol  (cytosol)
   Genes: 47715__SBML_DOThSBML_DOT__peg_._2308

261. Adenosine 3',5'-bisphosphate 3'-phosphohydrolase (rxn00137_c), EC 3.1.3.7
   H2O + Adenosine 3-5-bisphosphate -> Phosphate + AMP  (cytosol)

262. Lysophospholipase L1 (2-acylglycerophosphoglycerol, n-C18:0) (periplasm) (rxn08815_c), EC 3.1.1.5
   H+ + ocdca + Glycerophosphoglycerol -> H2O + 1-Acyl-sn-glycero-3-phosphoglycerol octadecanoyl  (cytosol)

263. Phospholipase A2 (phosphatidylglycerol, n-C18:0) (periplasm) (rxn09163_c), EC 3.1.1.4
   H+ + ocdca + 1-Acyl-sn-glycero-3-phosphoglycerol octadecanoyl -> H2O + Phosphatidylglycerol dioctadecanoyl  (cytosol)

264. stearoyl-cardiolipin synthase (rxn10336_c)
   2 Phosphatidylglycerol dioctadecanoyl -> Glycerol + Stearoylcardiolipin (B. subtilis)  (cytosol)

265. 2-octaprenylphenol hydroxylase (rxn12225_c)
   O2 + 2 2-Octaprenylphenol -> 2 2-Octaprenyl-6-hydroxyphenol  (cytosol)

266. anteisoheptadecanoyl-UDP-glucosyltransferase (monoglucosyl) (rxn10284_c)
   UDP-glucose + 1,2-Dianteisoheptadecanoyl-sn-glycerol -> UDP + Monoglucosyl-1,2 dianteisoheptadecanoylglycerol  (cytosol)

267. anteisoheptadecanoyl-UDP-glucosyltransferase (diglucosyl) (rxn10275_c)
   UDP-glucose + Monoglucosyl-1,2 dianteisoheptadecanoylglycerol -> UDP + Diglucosyl-1,2 dianteisoheptadecanoylglycerol  (cytosol)

268. anteisoheptadecanoyl-lipoteichoic acid synthesis (n=24), linked, unsubstituted (rxn10293_c), EC 2.7.8.12
   24 CDPglycerol + Diglucosyl-1,2 dianteisoheptadecanoylglycerol -> 24 CMP + 24 H+ + Anteisoheptadecanoyllipoteichoic acid (n=24), linked, unsubstituted  (cytosol)

269. anteisoheptadecanoyl-lipoteichoic acid synthesis (n=24), linked, glucose substituted (rxn10302_c), EC 2.4.1.52
   24 UDP-glucose + Anteisoheptadecanoyllipoteichoic acid (n=24), linked, unsubstituted <-> 24 UDP + Anteisoheptadecanoyllipoteichoic acid (n=24), linked, glucose substituted  (cytosol)
   Genes: 47715__SBML_DOThSBML_DOT__peg_._1240 or 47715__SBML_DOThSBML_DOT__peg_._1241 or 47715__SBML_DOThSBML_DOT__peg_._2863 or 47715__SBML_DOThSBML_DOT__peg_._2864 or 47715__SBML_DOThSBML_DOT__peg_._451 or 47715__SBML_DOThSBML_DOT__peg_._452

270. anteisoheptadecanoyl-lipoteichoic acid synthesis (n=24), unlinked, D-alanine substituted (rxn10320_c)
   24 ATP + 24 D-Alanine + Anteisoheptadecanoyllipoteichoic acid (n=24), linked, unsubstituted -> 24 PPi + 24 AMP + 48 H+ + Anteisoheptadecanoyllipoteichoic acid (n=24), linked, D-alanine substituted  (cytosol)
   Genes: 47715__SBML_DOThSBML_DOT__peg_._2109

271. anteisoheptadecanoyl-lipoteichoic acid synthesis (n=24), linked, N-acetylglucosamine substituted (rxn10311_c), EC 2.7.8.-
   24 UDP-N-acetylglucosamine + Anteisoheptadecanoyllipoteichoic acid (n=24), linked, unsubstituted -> 24 UDP + Anteisoheptadecanoyllipoteichoic acid (n=24), linked, N-acetyl-D-glucosamine  (cytosol)

272. TECA4S (rxn10197_c)
   H2O + 30 UDP-glucose + 30 UDP-N-acetyl-D-galactosamine -> 30 UDP + 30 H+ + 30 UMP + tcam  (cytosol)

273. 2-octaprenyl-6-methoxyphenol hydroxylase (rxn12224_c)
   O2 + 2-Octaprenyl-6-methoxyphenol -> H2O + 2-Octaprenyl-6-methoxy-1,4-benzoquinone  (cytosol)

274. CDP-glycerol:poly(glycerophosphate) glycerophosphotransferase (rxn10192_c), EC 2.7.8.12
   45 CDPglycerol + N-Acetyl-beta-D-mannosaminyl-1,4-N-acetyl-D- glucosaminyldiphosphoundecaprenol -> 45 CMP + 45 H+ + Prenol-45n teichoic acid  (cytosol)

275. Poly(glycerol-phosphate) alpha-glucosyltransferase (rxn10193_c), EC 2.4.1.52
   45 UDP-glucose + Prenol-45n teichoic acid <-> 45 UDP + Prenol-45n teichoic acid-glucose substituted  (cytosol)
   Genes: 47715__SBML_DOThSBML_DOT__peg_._1240 or 47715__SBML_DOThSBML_DOT__peg_._1241 or 47715__SBML_DOThSBML_DOT__peg_._2863 or 47715__SBML_DOThSBML_DOT__peg_._2864 or 47715__SBML_DOThSBML_DOT__peg_._451 or 47715__SBML_DOThSBML_DOT__peg_._452

276. D-alanine-poly(phosphoribitol) ligase (rxn10191_c), EC 6.1.1.13
   45 ATP + 45 D-Alanine + Prenol-45n teichoic acid -> 45 PPi + 45 AMP + 90 H+ + Prenol-45n teichoic acid-alanine substituted  (cytosol)
   Genes: 47715__SBML_DOThSBML_DOT__peg_._2106 and 47715__SBML_DOThSBML_DOT__peg_._2107 and 47715__SBML_DOThSBML_DOT__peg_._2109

277. Lysophospholipase L2 (2-acylglycerophosphoethanolamine, n-C18:0) (rxn08843_c), EC 3.1.1.5
   H+ + Glycerophosphoethanolamine + ocdca -> H2O + 2-Acyl-sn-glycero-3-phosphoethanolamine (n-C18:0)  (cytosol)

278. Phospholipase A1 (phosphatidylethanolamine, n-C18:0) (periplasm) (rxn09135_c), EC 3.1.1.32
   H+ + ocdca + 2-Acyl-sn-glycero-3-phosphoethanolamine (n-C18:0) -> H2O + phosphatidylethanolamine dioctadecanoyl  (cytosol)

279. stearoyl-UDP-glucosyltransferase (monoglucosyl) (rxn10282_c)
   UDP-glucose + 1,2-Diacyl-sn-glycerol dioctadecanoyl -> UDP + Monoglucosyl-1,2 distearoylglycerol  (cytosol)

280. stearoyl-UDP-glucosyltransferase (diglucosyl) (rxn10273_c)
   UDP-glucose + Monoglucosyl-1,2 distearoylglycerol -> UDP + Diglucosyl-1,2 distearoylglycerol  (cytosol)

281. stearoyl-lipoteichoic acid synthesis (n=24), linked, unsubstituted (rxn10291_c), EC 2.7.8.12
   24 CDPglycerol + Diglucosyl-1,2 distearoylglycerol -> 24 CMP + 24 H+ + Stearoyllipoteichoic acid (n=24), linked, unsubstituted  (cytosol)

282. stearoyl-lipoteichoic acid synthesis (n=24), linked, glucose substituted (rxn10300_c), EC 2.4.1.52
   24 UDP-glucose + Stearoyllipoteichoic acid (n=24), linked, unsubstituted <-> 24 UDP + Stearoyllipoteichoic acid (n=24), linked, glucose substituted  (cytosol)
   Genes: 47715__SBML_DOThSBML_DOT__peg_._1240 or 47715__SBML_DOThSBML_DOT__peg_._1241 or 47715__SBML_DOThSBML_DOT__peg_._2863 or 47715__SBML_DOThSBML_DOT__peg_._2864 or 47715__SBML_DOThSBML_DOT__peg_._451 or 47715__SBML_DOThSBML_DOT__peg_._452

283. stearoyl-lipoteichoic acid synthesis (n=24), unlinked, D-alanine substituted (rxn10318_c)
   24 ATP + 24 D-Alanine + Stearoyllipoteichoic acid (n=24), linked, unsubstituted -> 24 PPi + 24 AMP + 48 H+ + Stearoyllipoteichoic acid (n=24), linked, D-alanine substituted  (cytosol)
   Genes: 47715__SBML_DOThSBML_DOT__peg_._2109

284. stearoyl-lipoteichoic acid synthesis (n=24), linked, N-acetylglucosamine substituted (rxn10309_c), EC 2.7.8.-
   24 UDP-N-acetylglucosamine + Stearoyllipoteichoic acid (n=24), linked, unsubstituted -> 24 UDP + Stearoyllipoteichoic acid (n=24), linked, N-acetyl-D-glucosamine  (cytosol)

285. isoheptadecanoyl-UDP-glucosyltransferase (monoglucosyl) (rxn10283_c)
   UDP-glucose + 1,2-Diisoheptadecanoyl-sn-glycerol -> UDP + Monoglucosyl-1,2 diisoheptadecanoylglycerol  (cytosol)

286. isoheptadecanoyl-UDP-glucosyltransferase (diglucosyl) (rxn10274_c)
   UDP-glucose + Monoglucosyl-1,2 diisoheptadecanoylglycerol -> UDP + Diglucosyl-1,2 diisoheptadecanoylglycerol  (cytosol)

287. isoheptadecanoyl-lipoteichoic acid synthesis (n=24), linked, unsubstituted (rxn10292_c), EC 2.7.8.12
   24 CDPglycerol + Diglucosyl-1,2 diisoheptadecanoylglycerol -> 24 CMP + 24 H+ + Isoheptadecanoyllipoteichoic acid (n=24), linked, unsubstituted  (cytosol)

288. isoheptadecanoyl-lipoteichoic acid synthesis (n=24), linked, glucose substituted (rxn10301_c), EC 2.4.1.52
   24 UDP-glucose + Isoheptadecanoyllipoteichoic acid (n=24), linked, unsubstituted <-> 24 UDP + Isoheptadecanoyllipoteichoic acid (n=24), linked, glucose substituted  (cytosol)
   Genes: 47715__SBML_DOThSBML_DOT__peg_._1240 or 47715__SBML_DOThSBML_DOT__peg_._1241 or 47715__SBML_DOThSBML_DOT__peg_._2863 or 47715__SBML_DOThSBML_DOT__peg_._2864 or 47715__SBML_DOThSBML_DOT__peg_._451 or 47715__SBML_DOThSBML_DOT__peg_._452

289. isoheptadecanoyl-lipoteichoic acid synthesis (n=24), unlinked, D-alanine substituted (rxn10319_c)
   24 ATP + 24 D-Alanine + Isoheptadecanoyllipoteichoic acid (n=24), linked, unsubstituted -> 24 PPi + 24 AMP + 48 H+ + Isoheptadecanoyllipoteichoic acid (n=24), linked, D-alanine substituted  (cytosol)
   Genes: 47715__SBML_DOThSBML_DOT__peg_._2109

290. isoheptadecanoyl-lipoteichoic acid synthesis (n=24), linked, N-acetylglucosamine substituted (rxn10310_c), EC 2.7.8.-
   24 UDP-N-acetylglucosamine + Isoheptadecanoyllipoteichoic acid (n=24), linked, unsubstituted -> 24 UDP + Isoheptadecanoyllipoteichoic acid (n=24), linked, N-acetyl-D-glucosamine  (cytosol)

291. L-Serine hydro-lyase (adding homocysteine) (rxn00953_c), EC 4.2.1.22
   L-Serine + Homocysteine <-> H2O + Cystathionine  (cytosol)
   Genes: 47715__SBML_DOThSBML_DOT__peg_._862 or 47715__SBML_DOThSBML_DOT__peg_._862

292. Cystathionine L-homocysteine-lyase (deaminating) (rxn00950_c), EC 4.4.1.8
   H2O + Cystathionine -> NH3 + Pyruvate + Homocysteine  (cytosol)
   Genes: 47715__SBML_DOThSBML_DOT__peg_._3077

293. Methyltransferase (rxn11944_c), EC 2.1.1.-
   S-Adenosyl-L-methionine + Tetrahydropteroyltri-L-glutamate -> S-Adenosyl-homocysteine + H+ + 5-Methyltetrahydropteroyltri-L-glutamate  (cytosol)
   Genes: 47715__SBML_DOThSBML_DOT__peg_._1924

294. S-adenosylmethione:2-demthylmenaquinone methyltransferase (menaquinone 7) (rxn13661_c)
   S-Adenosyl-homocysteine + H+ + Menaquinone 7 -> S-Adenosyl-L-methionine + 2dmmq7  (cytosol)

295. 1,4-dihydroxy-2-naphthoate octaprenyltransferase (rxn05267_c)
   NADH + CO2 + PPi + H+ + 2dmmq7 -> NAD + 1-4-Dihydroxy-2-naphthoate + all-trans-Heptaprenyl diphosphate  (cytosol)

296. biotin-carboxyl-carrier-protein:carbon-dioxide ligase (ADP-forming) (rxn06672_c), EC 6.3.4.14
   ATP + H2CO3 + Holo-[carboxylase] <-> ADP + Phosphate + H+ + Carboxybiotin-carboxyl-carrier protein  (cytosol)
   Genes: 47715__SBML_DOThSBML_DOT__peg_._159 and 47715__SBML_DOThSBML_DOT__peg_._161

297. Acetyl-CoA:carbon-dioxide ligase (ADP-forming) (rxn06673_c), EC 6.4.1.2
   Acetyl-CoA + Carboxybiotin-carboxyl-carrier protein -> Malonyl-CoA + Holo-[carboxylase]  (cytosol)
   Genes: 47715__SBML_DOThSBML_DOT__peg_._162 and 47715__SBML_DOThSBML_DOT__peg_._163

298. glycogen synthase (ADPGlc) (rxn08615_c), EC 2.4.1.21
   ADPglucose + glycogen(n-1) <-> ADP + Glycogen  (cytosol)
   Genes: 47715__SBML_DOThSBML_DOT__peg_._2819

299. 1,4-alpha-glucan-branching enzyme (rxn05740_c)
   Phosphate + Glycogen <-> Glucose-1-phosphate + glycogen(n-1)  (cytosol)
   Genes: 47715__SBML_DOThSBML_DOT__peg_._2818